One subsystem of SRR9275361.asm1 (Gibbons-Lab/2021_microbiome_course_data), a genome-scale metabolic model of an organism or community that the file does not name: 7 reactions and 6 genes.
The model file names no subsystems; reactions are grouped by the subsystem or pathway that their identifiers have in BiGG, VMH, KEGG or MetaCyc, so a group may be only a fragment of its pathway.

1. Fatty acid  CoA ligase  hexadecanoate, EC 6.2.1.3
   ATP + Coenzyme A + Hexadecanoate (n-C16:0) → AMP + Palmitoyl-CoA (n-C16:0CoA) + Diphosphate  (cytosol)
   Genes: k141_21_7 or k141_26_12 or k141_42_20 or k141_60_61 or k141_75_82

2. Fatty acid  CoA ligase  hexadecenoate
   ATP + Coenzyme A + Hexadecenoate (n-C16:1) → AMP + Hexadecenoyl-CoA (n-C16:1CoA) + Diphosphate  (cytosol)
   Genes: k141_21_7 or k141_26_12 or k141_42_20 or k141_60_61 or k141_75_82

3. Fatty acid  CoA ligase  octadecanoate, EC 6.2.1.3
   ATP + Coenzyme A + Octadecanoate (n-C18:0) → AMP + Diphosphate + Stearoyl-CoA (n-C18:0CoA)  (cytosol)
   Genes: k141_21_7 or k141_26_12 or k141_42_20 or k141_60_61 or k141_75_82

4. Fatty acid  CoA ligase  octadecenoate
   ATP + Coenzyme A + Octadecenoate (n-C18:1) → AMP + Octadecenoyl-CoA (n-C18:1CoA) + Diphosphate  (cytosol)
   Genes: k141_21_7 or k141_26_12 or k141_42_20 or k141_60_61 or k141_75_82 or k141_87_40

5. Fatty-acid--CoA ligase
   ATP + Coenzyme A + Vaccenic acid → AMP + Diphosphate + Vaccenyl coenzyme A  (cytosol)
   Genes: k141_21_7 or k141_75_82

6. Linoleic acid:CoA ligase (AMP-forming), EC 6.2.1.3
   ATP + Coenzyme A + Linoleic acid (all cis C18:2) n-6 → AMP + Linoleic coenzyme A + Diphosphate  (cytosol)
   Genes: k141_21_7 or k141_26_12 or k141_42_20 or k141_60_61 or k141_75_82

7. Fatty-acid--CoA ligase (octanoate), EC 6.2.1.3
   ATP + Coenzyme A + Octanoate (n-C8:0) → AMP + Octanoyl-CoA (n-C8:0CoA) + Diphosphate  (cytosol)
   Genes: k141_21_7 or k141_26_12 or k141_42_20 or k141_60_61 or k141_75_82

Genes: k141_21_7, k141_26_12, k141_42_20, k141_60_61, k141_75_82, k141_87_40

Subsystem: Fatty acid activation